KBase model GCF_000242455.2: Vitamin B6 metabolism
Organism: Singulisphaera acidiphila DSM 18658
7 reactions and 7 genes.
The model file names no subsystems; reactions are grouped by the subsystem or pathway that their identifiers have in BiGG, VMH, KEGG or MetaCyc, so a group may be only a fragment of its pathway.

- 1-deoxy-D-xylulose5-phosphate + 3-Amino-2-oxopropyl phosphate → 2 H2O + Phosphate + H+ + Pyridoxine phosphate in the cytosol. pyridoxine 5'-phosphate synthase (EC 2.6.99.2), encoded by SINAC_RS27440.
- O2 + Pyridoxine phosphate → Pyridoxal phosphate + H2O2 in the cytosol. Pyridoxine 5-phosphate:oxygen oxidoreductase (deaminating) (EC 1.4.3.5), encoded by SINAC_RS13910.
- H2O + NAD + D-Erythrose4-phosphate → NADH + 2 H+ + 4-Phosphoerythronate in the cytosol. D-erythrose 4-phosphate:NAD+ oxidoreductase (EC 1.2.1.72), encoded by SINAC_RS15760.
- H2O + O2 + Pyridoxamine phosphate → NH3 + Pyridoxal phosphate + H2O2 in the cytosol. Pyridoxamine-5'-phosphate:oxygen oxidoreductase (deaminating) (EC 1.4.3.5), encoded by SINAC_RS13910.
- NAD + 4-(Phosphonooxy)-threonine ⇌ NADH + H+ + 2-Amino-3-oxo-4-phosphonooxybutyrate in the cytosol. NAD-dependent threonine 4-phosphate dehydrogenase (EC 1.1.1.262), encoded by SINAC_RS12865.
- H2O + 4-(Phosphonooxy)-threonine → Phosphate + 4-Hydroxy-L-threonine in the cytosol. O-Phospho-4-hydroxy-L-threonine phospho-lyase (adding water) (EC 4.2.3.1), encoded by SINAC_RS23700 and SINAC_RS08505 and SINAC_RS32670.
- L-Glutamine + Glyceraldehyde3-phosphate + D-Ribulose5-phosphate → 3 H2O + Phosphate + Pyridoxal phosphate + L-Glutamate + H+ in the cytosol. Pyridoxal 5-phosphate synthase, no gene assigned.